Folate Metabolism in an organism or community that the file does not name
Subsystem of mutant_rpe (IdunBurgos/SteadierCom-Case-Studies), a genome-scale metabolic model of an organism or community that the file does not name. It holds 9 reactions and 10 genes.
The model file names no subsystems; reactions are grouped by the subsystem or pathway that their identifiers have in BiGG, VMH, KEGG or MetaCyc, so a group may be only a fragment of its pathway.

1. Glycolaldehyde dehydrogenase, EC 1.2.1.21
   Glycolaldehyde + H2O + NAD+ -> Glycolate + 2 H+ + NADH  (cytosol)
   Genes: aldA

2. Formyltetrahydrofolate deformylase, EC 3.5.1.10
   10-Formyltetrahydrofolate + H2O -> Formate + H+ + 5,6,7,8-Tetrahydrofolate  (cytosol)
   Genes: purU

3. Formate-tetrahydrofolate ligase, EC 6.3.4.3
   ATP + Formate + 5,6,7,8-Tetrahydrofolate -> 10-Formyltetrahydrofolate + ADP + Phosphate  (cytosol)

4. Methenyltetrahydrofolate cyclohydrolase, EC 3.5.4.9, 1.5.1.15
   H2O + 5,10-Methenyltetrahydrofolate <-> 10-Formyltetrahydrofolate + H+  (cytosol)
   Genes: folD

5. Glycine Cleavage System, EC 1.4.4.2, 1.8.1.4, 2.1.2.10
   Glycine + NAD+ + 5,6,7,8-Tetrahydrofolate -> CO2 + 5,10-Methylenetetrahydrofolate + NADH + Ammonium  (cytosol)
   Genes: gcvH and gcvP and lpd and gcvT

6. Methylenetetrahydrofolate dehydrogenase (NADP), EC 1.5.1.5
   5,10-Methylenetetrahydrofolate + NADP+ <-> 5,10-Methenyltetrahydrofolate + NADPH  (cytosol)
   Genes: folD

7. Tetrahydrofolate aminomethyltransferase, EC 2.1.2.10
   H2O + 5,10-Methenyltetrahydrofolate -> 5-Formyltetrahydrofolate + H+  (cytosol)
   Genes: glyA

8. Aminomethyltransferase, EC 2.1.2.10
   5-Formyltetrahydrofolate + H+ -> H2O + 5,10-Methenyltetrahydrofolate  (cytosol)
   Genes: fau

9. 5,10-methylenetetrahydrofolate reductase (NADH), EC 1.5.1.20
   2 H+ + 5,10-Methylenetetrahydrofolate + NADH -> 5-Methyltetrahydrofolate + NAD+  (cytosol)
   Genes: metF

Genes: purU, gcvH, gcvP, lpd, gcvT, folD, metF, aldA, glyA, fau